One subsystem of Path2Models BMID000000140808, a genome-scale metabolic model of Rhodothermus marinus SG0.5JP17-172: 1 reaction and 4 genes.
The model assigns no subsystems; reactions are grouped by the KEGG pathway of their KEGG reaction, so a group may be only a fragment of its pathway. Arrows are two-way because the pipeline did not curate directions.

reaction | equation | compartment | EC | gene rule | PMID
Acetyl-CoA:carbon-dioxide ligase (ADP-forming) | H(+) + malonyl-CoA(5-) + ADP + phosphate ⇌ acetyl-CoA(4-) + ATP + bicarbonate | intracellular | 6.4.1.2 | Rhom172_0202 or Rhom172_2208 or Rhom172_2209 or Rhom172_2258 | -

Subsystem: Aflatoxin biosynthesis